GDP-glucose biosynthesis in an organism or community that the file does not name
Subsystem of GCA_010669225.1 (dienerlab/2026_strain_course), a genome-scale metabolic model of an organism or community that the file does not name. It holds 42 reactions and 2 genes.

reaction | equation | compartment | EC | gene rule | PMID
ATP:D-glucose 6-phosphotransferase | D-Glucose + ATP -> H+ + ADP + D-glucose-6-phosphate | cytosol | 2.7.1.1, 2.7.1.2 | - | -
alpha-D-Glucose 1-phosphate 1,6-phosphomutase | Glucose-1-phosphate <-> D-glucose-6-phosphate | cytosol | 5.4.2.2 | CP048627_1_2119 | -
ITP:D-glucose 6-phosphotransferase | D-Glucose + ITP -> H+ + D-glucose-6-phosphate + IDP | cytosol | 2.7.1.1, 2.7.1.2 | - | -
ATP:D-fructose 6-phosphotransferase | ATP + D-Fructose -> H+ + ADP + D-fructose-6-phosphate | cytosol | 2.7.1.1, 2.7.1.2 | - | -
ITP:D-fructose 6-phosphotransferase | ITP + D-Fructose -> H+ + IDP + D-fructose-6-phosphate | cytosol | 2.7.1.1, 2.7.1.2 | - | -
D-Ribose 1,5-phosphomutase | Ribose 1-phosphate <-> ribose-5-phosphate | cytosol | 5.4.2.7 | CP048627_1_2119 or CP048627_1_517 | -
dATP:D-glucose 6-phosphotransferase | D-Glucose + dATP -> H+ + D-glucose-6-phosphate + dADP | cytosol | 2.7.1.1, 2.7.1.2 | - | -
dATP:D-fructose 6-phosphotransferase | D-Fructose + dATP -> H+ + D-fructose-6-phosphate + dADP | cytosol | 2.7.1.1, 2.7.1.2 | - | -
ATP:D-mannose 6-phosphotransferase | ATP + D-Mannose -> H+ + ADP + D-mannose-6-phosphate | cytosol | 2.7.1.1, 2.7.1.2 | - | -
ITP:D-mannose 6-phosphotransferase | ITP + D-Mannose -> H+ + IDP + D-mannose-6-phosphate | cytosol | 2.7.1.1, 2.7.1.2 | - | -
dATP:D-mannose 6-phosphotransferase | dATP + D-Mannose -> H+ + D-mannose-6-phosphate + dADP | cytosol | 2.7.1.1, 2.7.1.2 | - | -
ATP:beta-D-glucose 6-phosphotransferase | beta-D-Glucose + ATP -> H+ + ADP + beta-D-Glucose 6-phosphate | cytosol | 2.7.1.1, 2.7.1.2 | - | -
alpha-D-glucose 1,6-phosphomutase | Glucose-1-phosphate <-> beta-D-Glucose 6-phosphate | cytosol | 5.4.2.2 | CP048627_1_2119 | -
ATP:D-glucosamine 6-phosphotransferase | ATP + GLUM -> H+ + ADP + D-Glucosamine phosphate | cytosol | 2.7.1.1, 2.7.1.2 | - | -
ITP:D-glucosamine 6-phosphotransferase | ITP + GLUM -> H+ + IDP + D-Glucosamine phosphate | cytosol | 2.7.1.1, 2.7.1.2 | - | -
dATP:D-glucosamine 6-phosphotransferase | dATP + GLUM -> H+ + D-Glucosamine phosphate + dADP | cytosol | 2.7.1.1, 2.7.1.2 | - | -
ATP:D-hexose 6-phosphotransferase | ATP + D-Hexose -> ADP + D-Hexose 6-phosphate | cytosol | 2.7.1.1, 2.7.1.2 | - | -
ITP:D-hexose 6-phosphotransferase | ITP + D-Hexose -> IDP + D-Hexose 6-phosphate | cytosol | 2.7.1.1, 2.7.1.2 | - | -
dATP:D-hexose 6-phosphotransferase | dATP + D-Hexose -> dADP + D-Hexose 6-phosphate | cytosol | 2.7.1.1, 2.7.1.2 | - | -
ATP:D-hexose 6-phosphotransferase | ATP + Sorbitol -> H+ + ADP + Sorbitol 6-phosphate | cytosol | 2.7.1.1, 2.7.1.2 | - | -
ITP:D-hexose 6-phosphotransferase | ITP + Sorbitol -> H+ + IDP + Sorbitol 6-phosphate | cytosol | 2.7.1.1, 2.7.1.2 | - | -
dATP:D-hexose 6-phosphotransferase | Sorbitol + dATP -> H+ + dADP + Sorbitol 6-phosphate | cytosol | 2.7.1.1, 2.7.1.2 | - | -
alpha-D-Hexose 1-phosphate 1,6-phosphomutase | alpha-D-Hexose 1-phosphate <-> alpha-D-Hexose 6-phosphate | cytosol | 5.4.2.2 | CP048627_1_2119 | -
ITP:D-glucose 6-phosphotransferase | ITP + ALPHA-D-GLUCOSE -> H+ + IDP + 6-O-phosphonato-alpha-D-glucopyranose | cytosol | 2.7.1.1, 2.7.1.2 | - | -
ITP:D-glucose 6-phosphotransferase | beta-D-Glucose + ITP -> H+ + IDP + beta-D-Glucose 6-phosphate | cytosol | 2.7.1.1, 2.7.1.2 | - | -
ATP:D-fructose 6-phosphotransferase | ATP + D-Fructose -> H+ + ADP + 6-O-phosphonato-beta-D-fructofuranose | cytosol | 2.7.1.1, 2.7.1.2 | - | -
ITP:D-fructose 6-phosphotransferase | ITP + D-Fructose -> H+ + IDP + 6-O-phosphonato-beta-D-fructofuranose | cytosol | 2.7.1.1, 2.7.1.2 | - | -
D-Ribose 1,5-phosphomutase | Ribose 1-phosphate <-> alpha-D-Ribose 5-phosphate | cytosol | 5.4.2.7 | CP048627_1_2119 or CP048627_1_517 | -
dATP:D-glucose 6-phosphotransferase | dATP + ALPHA-D-GLUCOSE -> H+ + dADP + 6-O-phosphonato-alpha-D-glucopyranose | cytosol | 2.7.1.1, 2.7.1.2 | - | -
dATP:D-glucose 6-phosphotransferase | beta-D-Glucose + dATP -> H+ + dADP + beta-D-Glucose 6-phosphate | cytosol | 2.7.1.1, 2.7.1.2 | - | -
dATP:D-fructose 6-phosphotransferase | D-Fructose + dATP -> H+ + dADP + 6-O-phosphonato-beta-D-fructofuranose | cytosol | 2.7.1.1, 2.7.1.2 | - | -
ATP:D-mannose 6-phosphotransferase | ATP + ALPHA-D-MANNOSE -> H+ + ADP + D-mannose-6-phosphate | cytosol | 2.7.1.1, 2.7.1.2 | - | -
ATP:D-mannose 6-phosphotransferase | ATP + beta-D-Mannose -> H+ + ADP + D-mannose-6-phosphate | cytosol | 2.7.1.1, 2.7.1.2 | - | -
ITP:D-mannose 6-phosphotransferase | ITP + ALPHA-D-MANNOSE -> H+ + IDP + D-mannose-6-phosphate | cytosol | 2.7.1.1, 2.7.1.2 | - | -
ITP:D-mannose 6-phosphotransferase | ITP + beta-D-Mannose -> H+ + IDP + D-mannose-6-phosphate | cytosol | 2.7.1.1, 2.7.1.2 | - | -
dATP:D-mannose 6-phosphotransferase | dATP + ALPHA-D-MANNOSE -> H+ + D-mannose-6-phosphate + dADP | cytosol | 2.7.1.1, 2.7.1.2 | - | -
dATP:D-mannose 6-phosphotransferase | dATP + beta-D-Mannose -> H+ + D-mannose-6-phosphate + dADP | cytosol | 2.7.1.1, 2.7.1.2 | - | -
ATP:alpha-D-glucose 6-phosphotransferase | ATP + ALPHA-D-GLUCOSE -> H+ + ADP + 6-O-phosphonato-alpha-D-glucopyranose | cytosol | 2.7.1.1, 2.7.1.2 | - | -
ATP:D-glucosamine 6-phosphotransferase | ATP + beta-D-Glucosamine -> H+ + ADP + D-Glucosamine phosphate | cytosol | 2.7.1.1, 2.7.1.2 | - | -
ITP:D-glucosamine 6-phosphotransferase | ITP + beta-D-Glucosamine -> H+ + IDP + D-Glucosamine phosphate | cytosol | 2.7.1.1, 2.7.1.2 | - | -
dATP:D-glucosamine 6-phosphotransferase | dATP + beta-D-Glucosamine -> H+ + D-Glucosamine phosphate + dADP | cytosol | 2.7.1.1, 2.7.1.2 | - | -
ATP:D-fructose 6-phosphotransferase | ATP + FRUCTOSE -> H+ + ADP + 6-O-phosphonato-beta-D-fructofuranose | cytosol | 2.7.1.1, 2.7.1.2 | - | -